A KEGG organism pathway
Organism: Xanthomonas campestris pv. raphani (Prokaryotes > Bacteria > other Gammaproteobacteria > Xanthomonas)
Derived from the reference map by orthology, which does not show that the pathway is active here.

Interactions and regulation (reference wiring, genes placed by orthology)
* XCR_3061 [cheA]/XCR_2140 [cheA]/XCR_2168 [cheA] activates XCR_2141 [cheY]/XCR_2170 [cheY]/XCR_2343 [cheY], XCR_1416 [cheB] group (XCR_1416 [cheB], XCR_3066 [cheB], XCR_3195 [cheB], XCR_2302 [cheB], XCR_2119 [cheB], XCR_0623 [cheBR]) and XCR_2232 [cheV] by phosphorylation.
* XCR_1416 [cheB] group activates and inhibits XCR_3861 [mcp] group (XCR_3861 [mcp], XCR_4234 [mcp], XCR_4183 [mcp], XCR_2336 [mcp], XCR_2132 [mcp], XCR_2131 [mcp], XCR_2134 [mcp], XCR_3652 [mcp], XCR_3062 [mcp], XCR_3425 [mcp], XCR_1967 [mcp], XCR_2122 [mcp], XCR_2128 [mcp], XCR_2135 [mcp], XCR_2241 [mcp], XCR_2449 [mcp], XCR_2589 [mcp], XCR_2129 [mcp], XCR_2138 [mcp], XCR_2133 [mcp]) by demethylation.
* XCR_3861 [mcp] group activates the complex of XCR_3063 [cheW] group (XCR_3063 [cheW], XCR_2143 [cheW], XCR_2125 [cheW], XCR_2588 [cheW]) + XCR_3061 [cheA]/XCR_2140 [cheA]/XCR_2168 [cheA].
* XCR_2141 [cheY]/XCR_2170 [cheY]/XCR_2343 [cheY] acts indirectly on the complex of XCR_2185 [fliN] + fliM + fliG.
* The complex of XCR_2185 [fliN] + fliM + fliG acts indirectly on the complex of XCR_0661 [motA]/XCR_2146 [motA] + XCR_0660 [motB]/XCR_2145 [motB].
* XCR_2120 [cheD] activates XCR_3861 [mcp] group.
* cheR/XCR_2121 [cheR]/XCR_0623 [cheBR] activates and inhibits XCR_3861 [mcp] group by methylation.
* XCR_2169 [cheZ] inhibits XCR_2141 [cheY]/XCR_2170 [cheY]/XCR_2343 [cheY] by dephosphorylation.
* XCR_2185 [fliN] inhibits XCR_2141 [cheY]/XCR_2170 [cheY]/XCR_2343 [cheY] by dephosphorylation.

Genes
* XCR_3861: chemotaxis protein [K03406]
* XCR_4234: chemotaxis protein [K03406]
* XCR_4183: chemotaxis protein [K03406]
* XCR_2336: chemotaxis protein [K03406]
* XCR_2132: chemotaxis protein [K03406]
* XCR_2131: methyl-accepting chemotaxis protein [K03406]
* XCR_2134: methyl-accepting chemotaxis protein [K03406]
* XCR_3652: methyl-accepting chemotaxis protein [K03406]
* XCR_3062: chemotaxis protein [K03406]
* XCR_3425: chemotaxis protein [K03406]
* XCR_1967: chemotaxis protein [K03406]
* XCR_2122: methyl-accepting chemotaxis protein [K03406]
* XCR_2128: methyl-accepting chemotaxis protein [K03406]
* XCR_2135: methyl-accepting chemotaxis protein [K03406]
* XCR_2241: chemotaxis protein [K03406]
* XCR_2449: methyl-accepting chemotaxis protein [K03406]
* XCR_2589: chemotaxis protein [K03406]
* XCR_2129: chemotaxis protein [K03406]
* XCR_2138: chemotaxis protein [K03406]
* XCR_2133: chemotaxis protein [K03406]
* XCR_3061: two-component system sensor protein [K03407; EC 2.7.13.3]
* XCR_2140: two-component system sensor protein [K03407; EC 2.7.13.3]
* XCR_2168: two-component system sensor protein [K03407; EC 2.7.13.3]
* XCR_3063: chemotaxis protein [K03408]
* XCR_2143: chemotaxis signal transduction protein [K03408]
* XCR_2125: chemotaxis protein [K03408]
* XCR_2588: chemotaxis protein [K03408]
* XCR_2141: two-component system response regulator protein [K03413]
* XCR_2170: two-component system response regulator protein [K03413]
* XCR_2343: two-component system response regulator protein [K03413]
* XCR_2169: chemotaxis phosphatase CheZ [K03414]
* XCR_1416: protein-glutamate methylesterase [K03412; EC 3.1.1.61, 3.5.1.44]
* XCR_3066: two-component system response regulator protein [K03412; EC 3.1.1.61, 3.5.1.44]
* XCR_3195: protein-glutamate methylesterase [K03412; EC 3.1.1.61, 3.5.1.44]
* XCR_2302: protein-glutamate methylesterase [K03412; EC 3.1.1.61, 3.5.1.44]
* XCR_2119: two-component system response regulator protein [K03412; EC 3.1.1.61, 3.5.1.44]
* XCR_0623: methyltransferase [K13924; EC 2.1.1.80, 3.1.1.61]
* XCR_2232: two-component system response regulator protein [K03415]
* XCR_2120: chemotaxis protein [K03411; EC 3.5.1.44]
* cheR (XCR_1417): CheR methyltransferase, SAM binding domain protein [K00575; EC 2.1.1.80]
* cheR (XCR_3065): CheR methyltransferase, SAM binding domain protein [K00575; EC 2.1.1.80]
* XCR_2121: chemotaxis protein methyltransferase 2 [K00575; EC 2.1.1.80]
* fliG (XCR_2193): flagellar motor switch protein FliG [K02410]
* fliM (XCR_2186): flagellar motor switch protein FliM [K02416]
* XCR_2185: flagellar protein [K02417]
* XCR_0661: chemotaxis protein [K02556]
* XCR_2146: MotA protein [K02556]
* XCR_0660: chemotaxis MotB protein [K02557]
* XCR_2145: MotB protein [K02557]

The pathway described above: Bacterial chemotaxis - Xanthomonas campestris pv. raphani
KEGG pathway xcp02030
Class: Cellular Processes > Cell motility

Chemotaxis is the process by which cells sense chemical gradients in their environment and then move towards more favorable conditions. In chemotaxis, events at the receptors control autophosphorylation of the CheA histidine kinase, and the phosphohistidine is the substrate for the response regulator CheY, which catalyzes the transfer of the phosphoryl group to a conserved aspartate. The resulting CheY-P can interact with the switch mechanism in the motor. This interaction causes a change in behavior, such as in direction or speed of rotation of flagella.
